proline synthesis in Arabidopsis thaliana
Subsystem of ArabidopsisCoreModel (emilpaulitz/PCM), a genome-scale metabolic model of Arabidopsis thaliana. It holds 10 reactions and 7 genes.
The model file names no subsystems; reactions are grouped by the subsystem or pathway that their identifiers have in BiGG, VMH, KEGG or MetaCyc, so a group may be only a fragment of its pathway.

- H+ + H2O + L-Arginine → L-Ornithine + Urea in the mitochondrion. Arginase_m (EC 3.5.3.1), encoded by ARGAH1 [AT4G08900] or ARGAH2 [AT4G08870].
- 2-Oxoglutarate + L-Ornithine ⇌ L-Glutamate + Glutamate 5-semialdehyde in the mitochondrion. Orn aminotransferase (EC 2.6.1.13), encoded by DELTA-OAT [AT5G46180].
- Glutamate 5-semialdehyde → H+ + H2O + 1-Pyrroline-5-carboxylate in the mitochondrion. spontaneous, no gene assigned.
- ATP + L-Glutamate → ADP + Glutamate 5-phosphate in the mitochondrion. Glu kinase (EC 2.7.2.11), encoded by P5CS1 [AT2G39800] or P5CS2 [AT3G55610].
- H+ + NADPH + Glutamate 5-phosphate → Orthophosphate + NADP+ + Glutamate 5-semialdehyde in the mitochondrion. GluSeA dehydrogenase (EC 1.2.1.41), encoded by P5CS2 [AT3G55610] or P5CS1 [AT2G39800].
- H+ + H2O + Urea → CO2 + 2 Ammonia in the mitochondrion. Urease_m (EC 3.5.1.5), encoded by URE [AT1G67550].
- ATP + L-Glutamate → ADP + Glutamate 5-phosphate in the cytosol. Glu kinase (EC 2.7.2.11), encoded by P5CS1 [AT2G39800] or P5CS2 [AT3G55610].
- NADPH + Glutamate 5-phosphate → Orthophosphate + NADP+ + Glutamate 5-semialdehyde in the cytosol. GluSeA dehydrogenase (EC 1.2.1.41), encoded by P5CS2 [AT3G55610] or P5CS1 [AT2G39800].
- Glutamate 5-semialdehyde → H+ + H2O + 1-Pyrroline-5-carboxylate in the cytosol. spontaneous, no gene assigned.
- H+ + NADH + 1-Pyrroline-5-carboxylate → NAD+ + L-Proline in the cytosol. P5C reductase (EC 1.5.1.2), encoded by P5CR [AT5G14800].

Genes: ARGAH1, ARGAH2, URE, DELTA-OAT, P5CS1, P5CS2, P5CR